Reactions with no subsystem in an organism or community that the file does not name (part 3 of 3)
Subsystem of S68_minglc_871_04-11-2021 (andreas-wagner-uzh/community-assembly-2022), a genome-scale metabolic model of an organism or community that the file does not name. It holds 723 reactions.

464. SUF [2Fe-2S] Synthesis II
   H2O + ATP + 2 Fe2+ + fadh2 + SufBCD with bound [2Fe-2S] cluster + 2 SufSE with bound sulfur => ADP + Phosphate + FAD + 7 H+ + SufBCD with two bound [2Fe-2S] clusters + 2 SufSE sulfur acceptor complex  (cytosol)

465. SUF Cysteine desulfuration
   L-Cysteine + SufSE sulfur acceptor complex => L-Alanine + SufSE with bound sulfur  (cytosol)

466. SUF [2Fe-2S] regeneration
   [2Fe-1S] desulfurated iron-sulfur cluster + H2O + ATP + SufBCD scaffold complex + SufSE with bound sulfur => ADP + Phosphate + 5 H+ + SufBCD with bound [2Fe-2S] cluster + SufSE sulfur acceptor complex  (cytosol)

467. SUF [2Fe-2S] Transfer
   4 H+ + SufBCD with bound [2Fe-2S] cluster => [2Fe-2S] iron-sulfur cluster + SufBCD scaffold complex  (cytosol)

468. ijo1366_ECOLI_586_FDMO4
   O2 + Butanesulfonate + Reduced FMN => H2O + fmn + H+ + Sulfite + btal  (cytosol)

469. ijo1366_ECOLI_24_FEENTERR2
   2 feenter + Reduced FMN => 2 Fe2+ + fmn + 2 H+ + 2 Enterochelin  (cytosol)

470. N-Acetyl-4-O-acetylneuraminate 4-O-acetylhydrolase
   H2O + N-Acetyl-4-O-acetylneuraminate <=> Acetate + acnam  (cytosol)

471. Acetyl-CoA:N-acetylneuraminate 9-O-acetyltransferase
   Acetyl-CoA + acnam <=> CoA + N-Acetyl-9-O-acetylneuraminate  (cytosol)

472. ijo1366_ECOLI_281_AMAOTr
   S-Adenosyl-L-methionine + 8aonn <=> dann + amob  (cytosol)

473. ijo1366_ECOLI_453_DBTS
   ATP + CO2 + dann => ADP + Phosphate + 3 H+ + dtbt  (cytosol)

474. ijo1366_ECOLI_724_DXPRIi
   NADPH + H+ + dxyl5p => NADP + 2me4p  (cytosol)

475. ijo1366_ECOLI_532_HSK
   ATP + hom-L => ADP + H+ + phom  (cytosol)

476. ijo1366_ECOLI_1051_HSDy
   NADP + hom-L <=> NADPH + H+ + aspsa  (cytosol)

477. Malonyl-CoA methyltransferase
   S-Adenosyl-L-methionine + Malonyl-CoA => S-Adenosyl-homocysteine + Malonyl-CoA methyl ester  (cytosol)

478. ijo1366_ECOLI_541_NADK
   ATP + NAD => NADP + ADP + H+  (cytosol)

479. Acyl-(acyl carrier protein):phosphate acyltransferase (C18:0)
   Phosphate + H+ + Octadecanoyl-ACP (n-C18:0ACP) => ACP + Octadecanoyl-phosphate (n-C18:0)  (cytosol)

480. ijo1366_ECOLI_1005_PPGPPDP
   H2O + ppgpp => PPi + gdp  (cytosol)

481. ijo1366_ECOLI_962_MTHFC
   H2O + methf <=> H+ + 10-Formyltetrahydrofolate  (cytosol)

482. ijo1366_ECOLI_46_ULA4NFT
   10-Formyltetrahydrofolate + Uridine 5''-diphospho-{beta}-4-deoxy-4-amino-L-arabinose => H+ + Tetrahydrofolate + Uridine 5''-diphospho-{beta}-4-deoxy-4-formamido-L-arabinose  (cytosol)

483. aromatic aldehyde:NADP+ oxidoreductase (ATP-forming)
   NADP + PPi + AMP + Benzaldehyde <=> ATP + NADPH + H+ + Benzoate  (cytosol)

484. D(-)-tartrate dehydratase
   tartr-D => H2O + Oxaloacetate  (cytosol)

485. ijo1366_ECOLI_1079_MDH
   NAD + L-Malate <=> NADH + Oxaloacetate + H+  (cytosol)

486. (S,S)-tartrate hydro-lyase
   tartr-D <=> H2O + Oxaloacetate  (cytosol)

487. L-aspartate:NAD+ oxidoreductase (deaminating)
   H2O + NAD + L-Aspartate <=> NADH + NH3 + Oxaloacetate + H+  (cytosol)

488. Malate oxidase
   O2 + L-Malate <=> H2O2 + Oxaloacetate  (cytosol)

489. ijo1366_ECOLI_442_ASPO6
   O2 + L-Aspartate => H2O2 + H+ + iasp  (cytosol)

490. ijo1366_ECOLI_1035_URIH
   H2O + uri => ura + rib-D  (cytosol)

491. ijo1366_ECOLI_1127_UPPRT
   ura + PRPP => PPi + ump  (cytosol)

492. ijo1366_ECOLI_1122_PYNP2r
   Phosphate + uri <=> ura + r1p  (cytosol)

493. ijo1366_ECOLI_553_R1PK
   ATP + r1p => ADP + H+ + r15bp  (cytosol)

494. N-D-ribosylpurine ribohydrolase
   H2O + Nebularine <=> rib-D + Purine  (cytosol)

495. D-Ribose ketol-isomerase
   rib-D <=> D-Ribulose  (cytosol)

496. N-D-Ribosylpyrimidine ribohydrolase
   H2O + N-D-Ribosylpyrimidine <=> H+ + rib-D + Pyrimidine  (cytosol)

497. ijo1366_ECOLI_1073_LALGP
   H2O + L-alanine-L-glutamate => L-Glutamate + L-Alanine  (cytosol)

498. N-(Aminomethyl)urea aminohydrolase
   H2O + N-(Aminomethyl)urea <=> NH3 + N-(Hydroxymethyl)urea  (cytosol)

499. Methylenediurea aminohydrolase
   2 H2O + Methylenediurea <=> CO2 + 2 NH3 + N-(Hydroxymethyl)urea  (cytosol)

500. ijo1366_ECOLI_1108_DSERDHr
   NADP + ser-D <=> NADPH + H+ + 2amsa  (cytosol)

501. ijo1366_ECOLI_910_EAR141y
   NADPH + H+ + Trans-3-cis-7-myristoleoyl-[acyl-carrier protein] => NADP + Cis-tetradec-7-enoyl-[acyl-carrier protein] (n-C14:1)  (cytosol)

502. ijo1366_ECOLI_492_GALKr
   ATP + gal <=> ADP + H+ + gal1p  (cytosol)

503. ijo1366_ECOLI_682_NTD8
   H2O + dgmp => Phosphate + Deoxyguanosine  (cytosol)

504. ijo1366_ECOLI_406_AGM3PA
   H2O + N-Acetyl-D-glucosamine(anhydrous)N-Acetylmuramyl-tripeptide => L-alanine-D-glutamate-meso-2,6-diaminoheptanedioate + N-Acetyl-D-glucosamine(anhydrous)N-Acetylmuramic acid  (cytosol)

505. ijo1366_ECOLI_1069_UM3PL
   ATP + uamr + L-alanine-D-glutamate-meso-2,6-diaminoheptanedioate => ADP + Phosphate + H+ + ugmd  (cytosol)

506. ijo1366_ECOLI_1012_HYPOE
   H2O + pyam5p => Phosphate + pydam  (cytosol)

507. 2,5-Dihydroxypyridine:oxygen 5,6-oxidoreductase
   H2O + O2 + 2,5-Dihydroxypyridine => for + Maleamate  (cytosol)

508. ijo1366_ECOLI_742_PROD2
   FAD + L-Proline => H+ + fadh2 + 1pyr5c  (cytosol)

509. ijo1366_ECOLI_61_P5CD
   2 H2O + NAD + 1pyr5c => NADH + L-Glutamate + H+  (cytosol)

510. ECOLI_1142_NPHS
   sbzcoa => CoA + 1-4-Dihydroxy-2-naphthoate  (cytosol)

511. Ring 1,2-epoxyphenylacetyl-CoA isomerase (oxepin-CoA forming)
   Ring 1,2-epoxyphenylacetyl-CoA <=> 2-oxepin-2(3H)-ylideneacetyl-CoA  (cytosol)

512. ijo1366_ECOLI_167_OMPHHX
   0.5 O2 + 2-Octaprenyl-6-methoxyphenol => 2-Octaprenyl-6-methoxy-1,4-benzoquinol  (cytosol)

513. ijo1366_ECOLI_1100_NADTRHD
   NAD + NADPH => NADH + NADP  (cytosol)

514. ijo1366_ECOLI_984_OP4ENH
   H2O + op4en => 4h2opntn  (cytosol)

515. ijo1366_ECOLI_512_GMHEPK
   ATP + gmhep7p => ADP + H+ + gmhep17bp  (cytosol)

516. ijo1366_ECOLI_1133_RPI
   ribose-5-phosphate <=> ru5p-D  (cytosol)

517. ijo1366_ECOLI_1138_A5PISO
   ru5p-D <=> ara5p  (cytosol)

518. ijo1366_ECOLI_1137_DB4PS
   ru5p-D => for + H+ + db4p  (cytosol)

519. ijo1366_ECOLI_261_RBFSa
   4r5au + db4p => 2 H2O + Phosphate + dmlz  (cytosol)

520. ijo1366_ECOLI_19_RBFSb
   2 dmlz => Riboflavin + 4r5au  (cytosol)

521. ijo1366_ECOLI_557_RBFK
   ATP + Riboflavin => ADP + fmn + H+  (cytosol)

522. ijo1366_ECOLI_907_FLVR
   NADPH + H+ + Riboflavin => NADP + rbflvrd  (cytosol)

523. Ferroxamine reductase
   rbflvrd + 2 Generic ferrioxamine-Fe-III => 2 Fe2+ + 2 H+ + Riboflavin + 2 feoxam-un  (cytosol)

524. ECOLI_27_FEOXAMR3
   rbflvrd + 2 Generic ferrioxamine-Fe-III => 2 Fe2+ + 2 H+ + Riboflavin + 2 feoxam-un  (cytosol)

525. Ferrichrome reductase
   rbflvrd + 2 fecrm => 2 Fe2+ + 2 H+ + Riboflavin + 2 fecrm-un  (cytosol)

526. ECOLI_14_ARBTNR3
   rbflvrd + 2 arbtn => 2 Fe2+ + 2 H+ + Riboflavin + 2 Aerobactin minus Fe3  (cytosol)

527. ijo1366_ECOLI_694_DHORTS
   H2O + dhor-S <=> H+ + cbasp  (cytosol)

528. ATP aminohydrolase
   H2O + ATP <=> NH3 + ITP  (cytosol)

529. ijo1366_ECOLI_948_NTP10
   H2O + ITP => Phosphate + H+ + IDP  (cytosol)

530. ITP:D-hexose 6-phosphotransferase
   ITP + sbt-D <=> IDP + sbt6p  (cytosol)

531. ijo1366_ECOLI_998_PGPP160
   H2O + Phosphatidylglycerophosphate (dihexadecanoyl, n-C16:0) => Phosphate + Phosphatidylglycerol (dihexadecanoyl, n-C16:0)  (cytosol)

532. rxn02687
   NAD + (R)-Mandelate <=> NADH + H+ + Benzoylformate  (cytosol)

533. rxn02689
   NAD + (S)-Mandelate <=> NADH + H+ + Benzoylformate  (cytosol)

534. 3-sulfolactate:NAD+ oxidoreductase
   NADH + H+ + 3-Sulfopyruvate <=> NAD + 3-Sulfolactate  (cytosol)

535. ijo1366_ECOLI_177_LPLIPAL2A140
   2-tetradecanoyl-sn-glycerol 3-phosphate + H2O => 2 H+ + Glycerol-3-phosphate + ttdca  (cytosol)

536. ijo1366_ECOLI_593_PGSA120
   Glycerol-3-phosphate + CDP-1,2-didodecanoylglycerol => CMP + H+ + Phosphatidylglycerophosphate (didodecanoyl, n-C12:0)  (cytosol)

537. ijo1366_ECOLI_608_PGSA141
   Glycerol-3-phosphate + CDP-1,2-ditetradec-7-enoylglycerol => CMP + H+ + Phosphatidylglycerophosphate (ditetradec-7-enoyl, n-C14:1)  (cytosol)

538. ijo1366_ECOLI_843_G3PD5
   Glycerol-3-phosphate + Q => Glycerone-phosphate + QH2  (cytosol)

539. ijo1366_ECOLI_36_QMO2
   2 O2 + QH2 => 2 H+ + Q + 2 O2-  (cytosol)

540. ijo1366_ECOLI_1081_MDH2
   L-Malate + Q => Oxaloacetate + QH2  (cytosol)

541. ijo1366_ECOLI_602_PGSA181
   Glycerol-3-phosphate + CDP-1,2-dioctadec-11-enoylglycerol => CMP + H+ + Phosphatidylglycerophosphate (dioctadec-11-enoyl, n-C18:1)  (cytosol)

542. ijo1366_ECOLI_1001_PGPP181
   H2O + Phosphatidylglycerophosphate (dioctadec-11-enoyl, n-C18:1) => Phosphate + Phosphatidylglycerol (dioctadec-11-enoyl, n-C18:1)  (cytosol)

543. Acyl-phosphate:glycerol-3-phosphate acyltransferase (C12:0)
   Glycerol-3-phosphate + Dodecanoly-phosphate (n-C12:0) => 1-dodecanoyl-sn-glycerol 3-phosphate + Phosphate + H+  (cytosol)

544. Acyl-phosphate:glycerol-3-phosphate acyltransferase (C18:1)
   Glycerol-3-phosphate + Octadecanoyl-phosphate (n-C18:1) => 1-octadec-11-enoyl-sn-glycerol 3-phosphate + Phosphate + H+  (cytosol)

545. Acyl-phosphate:glycerol-3-phosphate acyltransferase (C14:1)
   Glycerol-3-phosphate + Tetradecanoyl-phosphate (n-C14:1) => 1-tetradec-7-enoyl-sn-glycerol 3-phosphate + Phosphate + H+  (cytosol)

546. ijo1366_ECOLI_611_PGSA140
   Glycerol-3-phosphate + CDP-1,2-ditetradecanoylglycerol => CMP + H+ + Phosphatidylglycerophosphate (ditetradecanoyl, n-C14:0)  (cytosol)

547. ijo1366_ECOLI_996_PGPP140
   H2O + Phosphatidylglycerophosphate (ditetradecanoyl, n-C14:0) => Phosphate + Phosphatidylglycerol (ditetradecanoyl, n-C14:0)  (cytosol)

548. ijo1366_ECOLI_605_PGSA180
   Glycerol-3-phosphate + CDP-1,2-dioctadecanoylglycerol => CMP + H+ + Phosphatidylglycerophosphate (dioctadecanoyl, n-C18:0)  (cytosol)

549. ijo1366_R00434
   GTP => PPi + 35cgmp  (cytosol)

550. ECOLI_272_MDRPD
   methylthioribulose-1-phosphate => H2O + 2,3-diketo-5-methylthio-1-phosphopentane  (cytosol)

551. ijo1366_ECOLI_420_ARAI
   arab-L <=> L-Ribulose  (cytosol)

552. ijo1366_ECOLI_741_ACOAD7f
   FAD + Palmitoyl-CoA <=> fadh2 + hdcoa  (cytosol)

553. 3-cis-2-trans-enoyl-CoA isomerase
   Hexadecenoyl-CoA (n-C16:1CoA) <=> hdcoa  (cytosol)

554. ECOLI_1113_ODECOAI
   Octadecenoyl-CoA (n-C18:1CoA) => Trans-Octadec-2-enoyl-CoA  (cytosol)

555. 3-cis-2-trans-enoyl-CoA isomerase
   Octadecenoyl-CoA (n-C18:1CoA) <=> Trans-Octadec-2-enoyl-CoA  (cytosol)

556. ijo1366_ECOLI_16_CPGNR1
   fadh2 + 2 cpgn => FAD + 2 Fe2+ + 2 H+ + 2 cpgn-un  (cytosol)

557. ijo1366_ECOLI_178_IPMD
   NAD + 3c2hmp => NADH + H+ + 3c4mop  (cytosol)

558. ijo1366_ECOLI_180_OMCDC
   H+ + 3c4mop => CO2 + 4mop  (cytosol)

559. ijo1366_ECOLI_967_NADDP
   H2O + NAD => AMP + 2 H+ + Nicotinamide ribonucleotide  (cytosol)

560. 4-Aminobenzoate carboxy-lyase
   4abz <=> CO2 + Aniline  (cytosol)

561. 2-Aminobenzoate carboxy-lyase
   anth <=> CO2 + Aniline  (cytosol)

562. ijo1366_ECOLI_892_PPPNDO
   NADH + O2 + H+ + Phenylpropanoate => NAD + Cis-3-(3-carboxyethyl)-3,5-cyclohexadiene-1,2-diol  (cytosol)

563. rxn04408
   Naringenin <=> 2 H+ + Genistein  (cytosol)

564. ijo1366_ECOLI_176_LPLIPAL2A141
   2-tetradec-7-enoyl-sn-glycerol 3-phosphate + H2O => 2 H+ + Glycerol-3-phosphate + Tetradecenoate (n-C14:1)  (cytosol)

565. ijo1366_ECOLI_87_2AGPEAT141
   2-Acyl-sn-glycero-3-phosphoethanolamine (n-C14:1) + ATP + Tetradecenoate (n-C14:1) => PPi + AMP + Phosphatidylethanolamine (ditetradec-7-enoyl, n-C14:1)  (cytosol)

566. ijo1366_ECOLI_630_NTD4
   H2O + CMP => Phosphate + cytd  (cytosol)

567. ijo1366_ECOLI_658_CYTDK2
   GTP + cytd => gdp + CMP + H+  (cytosol)

568. rxn04409
   Liquiritigenin <=> 2 H+ + Daidzein  (cytosol)

569. ijo1366_ECOLI_474_DPCOAK
   ATP + dpcoa => ADP + CoA + H+  (cytosol)

570. ijo1366_ECOLI_570_NDPK2
   ATP + udp <=> ADP + UTP  (cytosol)

571. ijo1366_ECOLI_314_UAGDP
   UTP + H+ + acgam1p => PPi + uacgam  (cytosol)

572. ijo1366_ECOLI_945_IMPD
   H2O + NAD + imp => NADH + H+ + xmp  (cytosol)

573. ijo1366_ECOLI_1045_HCYSMT2
   Homocysteine + mmet => 2 L-Methionine + H+  (cytosol)

574. ijo1366_ECOLI_265_APRAUR
   NADPH + H+ + 5apru => NADP + 5aprbu  (cytosol)

575. ijo1366_ECOLI_264_PMDPHT
   H2O + 5aprbu => Phosphate + 4r5au  (cytosol)

576. ijo1366_ECOLI_1117_PAPSR
   3-phosphoadenylylsulfate + trdrd => Adenosine 3-5-bisphosphate + 2 H+ + Sulfite + trdox  (cytosol)

577. ijo1366_ECOLI_179_IPPMIa
   3c2hmp <=> H2O + 2ippm  (cytosol)

578. ijo1366_ECOLI_222_3OAR121
   3-oxo-cis-dodec-5-enoyl-[acyl-carrier protein] + NADPH + H+ => (R)-3-hydroxy-cis-dodec-5-enoyl-[acyl-carrier protein] + NADP  (cytosol)

579. ijo1366_ECOLI_188_3HAD121
   (R)-3-hydroxy-cis-dodec-5-enoyl-[acyl-carrier protein] => H2O + Trans-3-cis-5-dodecenoyl-[acyl-carrier protein]  (cytosol)

580. ijo1366_ECOLI_48_DAGK140
   1,2-Diacyl-sn-glycerol (ditetradecanoyl, n-C14:0) + ATP => ADP + H+ + 1,2-ditetradecanoyl-sn-glycerol 3-phosphate  (cytosol)

581. 1,4-dihydroxy-2-napthoyl-CoA thioesterase
   H2O + 14dhncoa => CoA + H+ + 1-4-Dihydroxy-2-naphthoate  (cytosol)

582. rxn02543
   Tropine + Tropate => H2O + Daturine  (cytosol)

583. ijo1366_ECOLI_745_FE3Ri
   fadh2 + 2 fe3 => FAD + 2 Fe2+ + 2 H+  (cytosol)

584. (2R,4S)-2-methyl-2,3,3,4-tetrahydroxytetrahydrofuran synthesis (spontaneous)
   H2O + (2R,4S)-2-methyl-2,4-dihydroxydihydrofuran-3-one => (2R,4S)-2-methyl-2,3,3,4-tetrahydroxytetrahydrofuran  (cytosol)

585. ijo1366_ECOLI_390_ALLTN
   H2O + alltn => H+ + alltt  (cytosol)

586. ijo1366_ECOLI_483_FCLK
   ATP + fcl-L => ADP + H+ + fc1p  (cytosol)

587. ijo1366_ECOLI_935_FACOAE161
   H2O + Hexadecenoyl-CoA (n-C16:1CoA) => CoA + H+ + Hexadecenoate (n-C16:1)  (cytosol)

588. ijo1366_ECOLI_124_AOBUTDs
   H+ + 2aobut => CO2 + aact  (cytosol)

589. ijo1366_ECOLI_793_GLTPD
   NAD + galt1p <=> NADH + H+ + tag6p-D  (cytosol)

590. ijo1366_ECOLI_562_PFK_2
   ATP + tag6p-D => ADP + H+ + D-Tagatose 1,6-biphosphate  (cytosol)

591. ijo1366_ECOLI_561_SHKK
   ATP + skm => ADP + H+ + skm5p  (cytosol)

592. ijo1366_ECOLI_67_DHBSH
   2,3-dihydroxybenzoylserine + H2O => L-Serine + 23dhb  (cytosol)

593. ijo1366_ECOLI_307_SERAT
   Acetyl-CoA + L-Serine <=> CoA + O-Acetyl-L-serine  (cytosol)

594. L-serine:NAD+ oxidoreductase (deaminating)
   H2O + NAD + L-Serine <=> NADH + NH3 + H+ + hpyr  (cytosol)

595. ijo1366_ECOLI_1053_HPYRI
   hpyr <=> 2h3oppan  (cytosol)

596. ijo1366_ECOLI_147_TRSARr
   NADH + H+ + 2h3oppan <=> NAD + glyc-R  (cytosol)

597. ijo1366_ECOLI_875_HPYRRx
   NADH + H+ + hpyr => NAD + glyc-R  (cytosol)

598. ijo1366_ECOLI_522_SERASr
   ATP + L-Serine + H+ <=> PPi + L-seryl-AMP  (cytosol)

599. ijo1366_ECOLI_65_DHBD
   NAD + 23ddhb <=> NADH + H+ + 23dhb  (cytosol)

600. L-homocysteine hydrogen-sulfide-lyase
   Homocysteine <=> H2S + 2-Aminobut-2-enoate  (cytosol)

601. 2-Aminobut-2-enoate aminohydrolase (spontaneous)
   H2O + 2-Aminobut-2-enoate <=> NH3 + 2-Oxobutyrate  (cytosol)

602. ijo1366_ECOLI_158_OBTFL
   CoA + 2-Oxobutyrate => for + Propionyl-CoA  (cytosol)

603. ijo1366_ECOLI_1120_PTA2
   Phosphate + Propionyl-CoA => CoA + ppap  (cytosol)

604. (S)-2-Aceto-2-hydroxybutanoate pyruvate-lyase (carboxylating)
   2-Oxobutyrate + 2-Hydroxyethyl-ThPP => TPP + 2ahbut  (cytosol)

605. ijo1366_ECOLI_123_KARA2
   NADPH + H+ + 2ahbut <=> NADP + 23dhmp  (cytosol)

606. ijo1366_ECOLI_71_DHAD2
   23dhmp => H2O + 3mop  (cytosol)

607. 4,4-dimethyl-5a-cholest-7-en-3b-ol,hydrogen-donor:oxygen
   NADPH + O2 + H+ + 3beta-Hydroxy-4beta-methyl-5alpha-cholest-7-ene-4alpha-carbaldehyde <=> H2O + NADP + 3beta-Hydroxy-4beta-methyl-5alpha-cholest-7-ene-4alpha-carboxylate  (cytosol)

608. 3beta-hydroxy-4beta-methyl-5alpha-cholest-7-ene-4alpha-
   NADP + 3beta-Hydroxy-4beta-methyl-5alpha-cholest-7-ene-4alpha-carboxylate <=> NADPH + CO2 + H+ + 4alpha-Methyl-5alpha-cholest-7-en-3-one  (cytosol)

609. 3beta-hydroxy-4beta-methyl-5alpha-cholest-7-ene-4alpha-
   NAD + 3beta-Hydroxy-4beta-methyl-5alpha-cholest-7-ene-4alpha-carboxylate <=> NADH + CO2 + H+ + 4alpha-Methyl-5alpha-cholest-7-en-3-one  (cytosol)

610. ijo1366_ECOLI_572_XYLK
   ATP + xylu-D => ADP + H+ + D-Xylulose5-phosphate  (cytosol)

611. ijo1366_ECOLI_1016_SDPDS
   H2O + sl26da => Succinate + 26dap-LL  (cytosol)

612. ijo1366_ECOLI_78_DAPE
   26dap-LL <=> 26dap-M  (cytosol)

613. ijo1366_ECOLI_80_DAPDC
   H+ + 26dap-M => CO2 + L-Lysine  (cytosol)

614. ijo1366_ECOLI_1040_XTSNH
   H2O + xtsn => rib-D + xan  (cytosol)

615. ijo1366_ECOLI_625_ACONTa
   Citrate <=> H2O + acon-C  (cytosol)

616. ijo1366_ECOLI_321_ACONTb
   H2O + acon-C <=> icit  (cytosol)

617. Acylphosphatase (C18:1)
   H2O + Octadecanoyl-phosphate (n-C18:1) => Phosphate + 2 H+ + Octadecenoate (n-C18:1)  (cytosol)

618. ijo1366_ECOLI_120_2AGPGAT181
   2-Acyl-sn-glycero-3-phosphoglycerol (n-C18:1) + ATP + Octadecenoate (n-C18:1) => PPi + AMP + Phosphatidylglycerol (dioctadec-11-enoyl, n-C18:1)  (cytosol)

619. ijo1366_ECOLI_454_CBMKr
   ATP + CO2 + NH3 <=> ADP + 2 H+ + cbp  (cytosol)

620. ijo1366_ECOLI_588_OCBT
   cbp + orn <=> Phosphate + H+ + citr-L  (cytosol)

621. ijo1366_ECOLI_437_ASPCT
   L-Aspartate + cbp => Phosphate + H+ + cbasp  (cytosol)

622. ijo1366_ECOLI_260_PPCDC
   H+ + (R)-4'-Phosphopantothenoyl-L-cysteine => CO2 + pan4p  (cytosol)

623. ijo1366_ECOLI_479_DURIK1
   ATP + Deoxyuridine => ADP + H+ + dump  (cytosol)

624. ijo1366_ECOLI_31_UGLYCH
   H2O + 2 H+ + urdglyc => CO2 + glx + 2 NH3  (cytosol)

625. rxn03966
   O2 + adn <=> H2O2 + 5'-Dehydroadenosine  (cytosol)

626. R08564
   Corynantheal <=> 2 H+ + Cinchonidinone  (cytosol)

627. Cinchoninone epimerase
   Cinchonidinone <=> Cinchoninone  (cytosol)

628. ECOLI_968_ALDD19x
   H2O + NAD + pacald => NADH + 2 H+ + pac  (cytosol)

629. Peroxyaminoacrylate reductase
   NADH + Peroxyaminoacrylate => 3-Aminoacrylate + H2O + NAD  (cytosol)

630. N-Phosphocreatine hydrolase
   H2O + Phosphocreatine <=> Phosphate + Creatine  (cytosol)

631. (R)-Mevalonate:NADP+ oxidoreductase
   NADP + Mevalonic acid <=> NADPH + H+ + Mevaldate  (cytosol)

632. ijo1366_ECOLI_53_DAGK181
   1,2-Diacyl-sn-glycerol (dioctadec-11-enoyl, n-C18:1) + ATP => ADP + H+ + 1,2-dioctadec-11-enoyl-sn-glycerol 3-phosphate  (cytosol)

633. L-phenylalanine,NADPH:oxygen oxidoreductase (N-hydroxylating,decarboxylating)
   2 NADPH + 2 O2 + L-Phenylalanine + 2 H+ => 3 H2O + 2 NADP + CO2 + (Z)-Phenylacetaldehyde oxime  (cytosol)

634. D-Mannonate:NADP+ 6-oxidoreductase
   NADP + mana <=> NADPH + H+ + D-Mannuronate  (cytosol)

635. D-Mannonate:NAD+ 6-oxidoreductase
   NAD + mana <=> NADH + H+ + D-Mannuronate  (cytosol)

636. ijo1366_ECOLI_490_FRULYSK
   ATP + Fructoselysine => ADP + H+ + Fructoselysine Phosphate  (cytosol)

637. ijo1366_ECOLI_1015_R5PP
   H2O + ribose-5-phosphate => Phosphate + rib-D  (cytosol)

638. ijo1366_ECOLI_813_GALT1
   udpg + Glucosyl-inner core oligosaccharide lipid A => udp + H+ + Galactosyl-glucosyl-inner core oligosaccharide lipid A  (cytosol)

639. Acylphosphatase (C16:0)
   H2O + Hexadecanoyl-phosphate (n-C16:0) => Phosphate + 2 H+ + hdca  (cytosol)

640. 17alpha-Hydroxypregnenolone:NADP+ 3-oxidoreductase
   NADP + 17alpha-Hydroxypregnenolone <=> NADPH + H+ + 17alpha-Hydroxyprogesterone  (cytosol)

641. Indan-1-ol:NADP+ 1-oxidoreductase
   NADP + Indan-1-ol <=> NADPH + H+ + Indanone  (cytosol)

642. Methylmalonyl-CoA mutase
   Succinyl-CoA => mmcoa-S  (cytosol)

643. ECOLI_747_FECRMR1
   fadh2 + 2 fecrm => FAD + 2 Fe2+ + 2 H+ + 2 fecrm-un  (cytosol)

644. ijo1366_ECOLI_860_GTPCII2
   3 H2O + GTP => 2,5-Diamino-6-(ribosylamino)-4-(3H)-pyrimidinone 5'-phosphate + PPi + for + 2 H+  (cytosol)

645. ijo1366_ECOLI_295_TDPADGAT
   Acetyl-CoA + dtdp4addg => CoA + H+ + DTDP-4-acetamido-4,6-dideoxy-D-galactose  (cytosol)

646. ijo1366_ECOLI_1154_THRAi
   L-Threonine => Glycine + Acetaldehyde  (cytosol)

647. ECOLI_1148_MMM2
   Succinyl-CoA => L-methylmalonyl-CoA  (cytosol)

648. ijo1366_ECOLI_1111_MTRPOX
   H2O + O2 + Nmtrp => H2O2 + Formaldehyde + L-Tryptophan  (cytosol)

649. L-Tryptophan:NAD+ oxidoreductase (deaminating)
   H2O + NAD + L-Tryptophan <=> NADH + NH3 + H+ + Indolepyruvate  (cytosol)

650. ijo1366_ECOLI_1084_AMALT1
   Maltose + malttr => D-Glucose + maltttr  (cytosol)

651. ijo1366_ECOLI_1116_OXAMTC
   Phosphate + oxur => cbp + oxam  (cytosol)

652. ijo1366_ECOLI_887_NADH10
   NADH + H+ + mql7 => NAD + Menaquinol  (cytosol)

653. ijo1366_ECOLI_165_OMMBLHX
   2-Octaprenyl-3-methyl-6-methoxy- 1,4-benzoquinol + 0.5 O2 => 2-Octaprenyl-3-methyl-5-hydroxy-6-methoxy-1,4-benzoquinol  (cytosol)

654. Uracil-5-carboxylate carboxy-lyase
   Uracil 5-carboxylate => CO2 + ura  (cytosol)

655. ijo1366_ECOLI_862_GTPCI
   H2O + GTP => for + H+ + ahdt  (cytosol)

656. ijo1366_ECOLI_325_ACODA
   H2O + acorn => Acetate + orn  (cytosol)

657. L-Threonine racemase
   L-Threonine <=> D-Threonine  (cytosol)

658. nitrite oxidase
   O2 + 2 no2 => 2 no3  (cytosol)

659. taxifolin,NADPH:oxygen oxidoreductase (8-hydroxylating)
   NADPH + O2 + H+ + Taxifolin <=> H2O + NADP + 2,3-Dihydrogossypetin  (cytosol)

660. ijo1366_ECOLI_573_XYLK2
   ATP + xylu-L => ADP + H+ + xu5p-L  (cytosol)

661. ijo1366_ECOLI_136_DPR
   NADPH + H+ + 2dhp => NADP + pant-R  (cytosol)

662. ijo1366_ECOLI_378_PANTS
   ATP + ala-B + pant-R => PPi + AMP + H+ + pnto-R  (cytosol)

663. ijo1366_ECOLI_545_PNTK
   ATP + pnto-R => ADP + H+ + 4-phosphopantothenate  (cytosol)

664. ijo1366_ECOLI_3_PPBNGS
   2 5aop => 2 H2O + H+ + ppbng  (cytosol)

665. ijo1366_ECOLI_934_HMBS
   H2O + 4 ppbng => Hydroxymethylbilane + 4 NH3  (cytosol)

666. ijo1366_ECOLI_1048_UPP3S
   Hydroxymethylbilane => H2O + UroporphyrinogenIII  (cytosol)

667. ijo1366_ECOLI_39_UPPDC1
   4 H+ + UroporphyrinogenIII => 4 CO2 + cpppg3  (cytosol)

668. ijo1366_ECOLI_635_CPPPGO
   O2 + 2 H+ + cpppg3 => 2 H2O + 2 CO2 + pppg9  (cytosol)

669. ijo1366_ECOLI_2_PPPGO
   1.5 O2 + pppg9 => 3 H2O + ppp9  (cytosol)

670. ijo1366_ECOLI_861_GTPHs
   H2O + GTP + H+ => xtp + NH3  (cytosol)

671. ijo1366_ECOLI_415_AP4AH
   H2O + AppppA => 2 ADP + 2 H+  (cytosol)

672. ijo1366_ECOLI_954_MLTG5
   H2O + Maltoheptaose => D-Glucose + Maltohexaose  (cytosol)

673. ijo1366_ECOLI_1086_MLTP3
   Phosphate + Maltoheptaose <=> Glucose-1-phosphate + Maltohexaose  (cytosol)

674. ijo1366_ECOLI_130_DDGALK
   ATP + 2dh3dgal => ADP + H+ + 2-Dehydro-3-deoxy-D-galactonate 6-phosphate  (cytosol)

675. sn-Glycero-3-phosphocholine cholinephosphohydrolase
   H2O + g3pc <=> glyc + Phosphocholine  (cytosol)

676. ijo1366_ECOLI_834_GLYCDx
   NAD + glyc => NADH + H+ + dha  (cytosol)

677. ijo1366_ECOLI_833_ALCD19
   NADH + H+ + glyald <=> NAD + glyc  (cytosol)

678. ijo1366_ECOLI_554_PRPPS
   ATP + ribose-5-phosphate <=> AMP + H+ + PRPP  (cytosol)

679. ijo1366_ECOLI_548_ATPPRT
   ATP + PRPP => PPi + prbatp  (cytosol)

680. ijo1366_ECOLI_1009_PRATPP
   H2O + prbatp => PPi + H+ + prbamp  (cytosol)

681. ijo1366_ECOLI_1008_PRAMPC
   H2O + prbamp => prfp  (cytosol)

682. ijo1366_ECOLI_1126_PRMICI
   prfp <=> prlp  (cytosol)

683. ijo1366_ECOLI_414_ANPRT
   anth + PRPP => PPi + pran  (cytosol)

684. ijo1366_ECOLI_1125_PRAIi
   pran => 2cpr5p  (cytosol)

685. ijo1366_ECOLI_125_IGPS
   H+ + 2cpr5p => H2O + CO2 + 3ig3p  (cytosol)

686. ijo1366_ECOLI_1114_ORPT
   PPi + orot5p <=> PRPP + orot  (cytosol)

687. ijo1366_ECOLI_1162_UDPG4E
   udpg <=> udpgal  (cytosol)

688. ijo1366_ECOLI_1006_PPA
   H2O + PPi => 2 Phosphate + H+  (cytosol)

689. ijo1366_ECOLI_388_ALLK
   ATP + all-D => ADP + H+ + all6p  (cytosol)

690. ijo1366_ECOLI_97_LPLIPAL2E180
   2-Acyl-sn-glycero-3-phosphoethanolamine (n-C18:0) + H2O => H+ + g3pe + ocdca  (cytosol)

691. ijo1366_ECOLI_780_GPDDA2
   H2O + g3pe => H+ + Glycerol-3-phosphate + etha  (cytosol)

692. ijo1366_ECOLI_262_PRASCS
   ATP + L-Aspartate + 5aizc => ADP + Phosphate + H+ + 25aics  (cytosol)

693. ijo1366_ECOLI_1018_FFSD
   H2O + suc6p => D-glucose-6-phosphate + fru  (cytosol)

694. rxn01060
   NADPH + O2 + H+ + Cholesterol <=> H2O + NADP + Cholesterol-5beta,6beta-epoxide  (cytosol)

695. ijo1366_ECOLI_827_G5SD
   NADPH + H+ + glu5p => NADP + Phosphate + glu5sa  (cytosol)

696. indole-3-acetaldehyde-oxime,NADPH:oxidoreductase
   NADPH + O2 + H+ + 3-Indoleacetaldoxime <=> H2O + NADP + IAOx N-oxide  (cytosol)

697. ijo1366_ECOLI_439_ADSS
   GTP + L-Aspartate + imp => Phosphate + gdp + 2 H+ + dcamp  (cytosol)

698. Cyclic pyranopterin monophosphate synthase
   H2O + GTP => PPi + Cyclic pyranopterin monophosphate; C18239  (cytosol)

699. rxn02016
   H2O + 3alpha,12alpha-Dihydroxy-5beta-chol-6-enoate => Cholate  (cytosol)

700. ijo1366_ECOLI_352_AGMHE
   adphep-DD => adphep-LD  (cytosol)

701. ijo1366_ECOLI_356_HEPT3
   adphep-LD + Phospho-heptosyl-heptosyl-kdo2-lipidA => ADP + H+ + Heptosyl-phospho-heptosyl-heptosyl-kdo2-lipidA  (cytosol)

702. ECOLI_865_NTPTP2
   H2O + GTP => gsn + C03279  (cytosol)

703. Nucleoside:oxygen 5'-oxidoreductase
   O2 + 2 ins <=> 2 H2O + 2 5'-Oxoinosine  (cytosol)

704. ijo1366_ECOLI_710_SHCHD2
   NAD + dscl => NADH + H+ + scl  (cytosol)

705. ijo1366_ECOLI_112_LPLIPAL2G160
   2-Acyl-sn-glycero-3-phosphoglycerol (n-C16:0) + H2O => H+ + hdca + Glycerophosphoglycerol  (cytosol)

706. ijo1366_ECOLI_923_OMPDC
   H+ + orot5p => CO2 + ump  (cytosol)

707. ijo1366_ECOLI_639_CSND
   H2O + H+ + csn => ura + NH3  (cytosol)

708. 2-Methylpropanoyl-CoA CoA-carbonylmutase
   Isobutyryl-CoA <=> btcoa  (cytosol)

709. 3-hydroxyacyl-CoA dehydrogenase (3-oxododecanoyl-CoA)
   NADH + H+ + 3oddcoa <=> NAD + 3hddcoa  (cytosol)

710. ijo1366_ECOLI_280_PGL
   H2O + 6pgl => H+ + 6pgc  (cytosol)

711. ijo1366_ECOLI_279_GND
   NADP + 6pgc => NADPH + CO2 + ru5p-D  (cytosol)

712. rxn02735
   NADP + UDP-L-rhamnose <=> NADPH + H+ + UDP-4-oxo-6-deoxy-D-glucose  (cytosol)

713. ijo1366_ECOLI_1077_MDH3
   L-Malate + mql7 => Oxaloacetate + Menaquinol  (cytosol)

714. ijo1366_ECOLI_594_CDAPPA120
   H2O + CDP-1,2-didodecanoylglycerol => CMP + 2 H+ + 1,2-didodecanoyl-sn-glycerol 3-phosphate  (cytosol)

715. ECOLI_693_DHNPA2
   dhnpt => 6-hydroxymethyl dihydropterin + gcald  (cytosol)

716. ijo1366_ECOLI_296_G1PACT
   Acetyl-CoA + gam1p => CoA + H+ + acgam1p  (cytosol)

717. ijo1366_ECOLI_632_HCO3E
   H2O + CO2 <=> H+ + hco3  (cytosol)

718. ijo1366_ECOLI_877_LCARR
   NADH + H+ + lald-D <=> NAD + 12ppd-R  (cytosol)

719. ijo1366_ECOLI_441_ASPO4
   L-Aspartate + mql7 => H+ + Menaquinol + iasp  (cytosol)

720. ijo1366_ECOLI_241_PGK
   ATP + 3pg <=> ADP + 1,3-Bisphospho-D-glycerate  (cytosol)

721. 4-Cresol,NADPH:oxogen oxidoreductase (2-hydroxylating)
   NADPH + O2 + H+ + 4crsol <=> H2O + NADP + 4-Methylcatechol  (cytosol)

722. ijo1366_ECOLI_636_CRNCBCT
   crn + Crotonobetainyl-CoA <=> 4-(Trimethylammonio)but-2-enoate + L-Carnitinyl-CoA  (cytosol)

723. ijo1366_ECOLI_638_CRNCDH
   L-Carnitinyl-CoA <=> H2O + Crotonobetainyl-CoA  (cytosol)